Organism: Escherichia coli O157:H7
Category: Metabolite Pathway / Metabolic
Propagated by homology from SMP0653539

Summary:
The metabolism of 1-Acyl-sn-glycero-3-phosphoethanolamine compounds represents a tightly coordinated sequence of biosynthetic and degradative processes that connect lipid metabolism with central carbon pathways such as glycolysis. The pathway typically begins with the formation of glycerol 3-phosphate, generated through the NADPH-dependent reduction of dihydroxyacetone phosphate (DHAP) by glycerol-3-phosphate dehydrogenase, linking the lipid pathway to glycolytic intermediates. This glycerol 3-phosphate then serves as a foundational scaffold for phospholipid biosynthesis. In the first acylation step, glycerol-3-phosphate acyltransferase transfers an acyl group from a corresponding acyl-CoA (such as lauroyl-, myristoyl-, or palmitoyl-CoA) to the sn-1 position, producing a lysophosphatidic acid (LysoPA) species. A second acyl chain, typically unsaturated, is added at the sn-2 position by 1-acylglycerol-3-phosphate O-acyltransferase, forming a fully acylated phosphatidic acid (PA). This PA is then activated by CDP-diglyceride synthetase using cytidine triphosphate (CTP) to yield CDP-diacylglycerol (CDP-DG), a key intermediate in the biosynthesis of phospholipids. Through the action of phosphatidylserine synthase, L-serine is incorporated to form phosphatidylserine (PS), which is subsequently decarboxylated by phosphatidylserine decarboxylase to produce phosphatidylethanolamine (PE). This PE can then undergo N-acylation of its ethanolamine headgroup, catalyzed by phospholipase A1, which transfers an additional acyl group (often saturated) from an acyl-CoA to form 1-Acyl-sn-glycero-3-phosphoethanolamine (N-acyl-PE). At this point, the N-acyl-PE molecule may function as a membrane-associated signaling or structural lipid. However, it can also be routed back into central metabolism. Glycerophosphoryl diester phosphodiesterase hydrolyzes the compound to yield 1-acyl-sn-glycerol 3-phosphate, ethanolamine, and a proton. The liberated ethanolamine is further catabolized by ethanolamine ammonia-lyase, which converts it into acetaldehyde and ammonia. Acetaldehyde is then oxidized by acetaldehyde dehydrogenase in the presence of NAD⁺ and Coenzyme A to form acetyl-CoA, a core metabolic intermediate that feeds directly into the TCA cycle or glycolysis via the acetyl-CoA.

References:
PMID 8041620, PMID 9278503, PMID 16738553, PMID 10074094, PMID 6251087, PMID 6997313, PMID 1557036, PMID 2995358, PMID 2002065, PMID 9205837, PMID 3042771, PMID 7610040, PMID 1851953, PMID 2829735

Pathway: 2-Acyl-sn-glycero-3-phosphoglycerol (N-C16:1) metabolism (SMP0678225)